One subsystem of output (mishakula-group/BioEMMA_article), a genome-scale metabolic model of an organism or community that the file does not name: 7 reactions and 7 genes.

1. ATP:L-aspartate 4-phosphotransferase, EC 2.7.2.4
   ATP + L-Aspartate ⇌ ADP + 4-Phospho-L-aspartate  (cytosol)
   Genes: GJPNBCKF_02316 or GJPNBCKF_03241

2. L-Aspartate-4-semialdehyde:NADP+ oxidoreductase (phosphorylating), EC 1.2.1.11
   Phosphate + NADP + L-Aspartate4-semialdehyde ⇌ H+ + NADPH + 4-Phospho-L-aspartate  (cytosol)
   Genes: GJPNBCKF_01045

3. L-Aspartate-4-semialdehyde hydro-lyase (adding pyruvate and cyclizing), EC 4.3.3.7, 4.2.1.52
   Pyruvate + L-Aspartate4-semialdehyde → H2O + H+ + (2S,4S)-4-Hydroxy-2,3,4,5-tetrahydrodipicolinate  (cytosol)
   Genes: GJPNBCKF_01196

4. 2,3,4,5-Tetrahydrodipicolinate:NAD+ oxidoreductase, EC 1.17.1.8, 1.3.1.26
   H+ + NADH + (2S,4S)-4-Hydroxy-2,3,4,5-tetrahydrodipicolinate → H2O + NAD + tetrahydrodipicolinate  (cytosol)
   Genes: GJPNBCKF_01529

5. 2,3,4,5-Tetrahydrodipicolinate:NADP+ oxidoreductase, EC 1.17.1.8, 1.3.1.26
   H+ + NADPH + (2S,4S)-4-Hydroxy-2,3,4,5-tetrahydrodipicolinate → H2O + NADP + tetrahydrodipicolinate  (cytosol)
   Genes: GJPNBCKF_01529

6. LL-2,6-Diaminoheptanedioate 2-epimerase, EC 5.1.1.7
   LL-2,6-Diaminopimelate ⇌ meso-2,6-Diaminopimelate  (cytosol)
   Genes: GJPNBCKF_03090

7. meso-2,6-diaminoheptanedioate carboxy-lyase (L-lysine-forming), EC 4.1.1.20
   H+ + meso-2,6-Diaminopimelate → CO2 + L-Lysine  (cytosol)
   Genes: GJPNBCKF_00892

Genes: GJPNBCKF_00892, GJPNBCKF_02316, GJPNBCKF_03241, GJPNBCKF_01045, GJPNBCKF_01196, GJPNBCKF_03090, GJPNBCKF_01529

Subsystem: L-lysine biosynthesis II